bacilysin biosynthesis in Bacillus subtilis subsp. subtilis str. 168
Subsystem of Generated from BioCyc Pathway/Genome Database (Guilouf/Stage_IRISA), a genome-scale metabolic model of Bacillus subtilis subsp. subtilis str. 168. It holds 11 reactions and 6 genes.

1. RXN-16263, EC 4.1.1.100
   H+ + prephenate → 3-[(4R)-4-hydroxycyclohexa-1,5-dien-1-yl]-2-oxopropanoate + CO2  (CCO-CYTOSOL)
   Genes: bacA [BSU37740]

2. RXN-16264, EC 5.3.3.-
   3-[(4R)-4-hydroxycyclohexa-1,5-dien-1-yl]-2-oxopropanoate → 3-[(1E,4R)-4-hydroxycyclohex-2-en-1-ylidene]-2-oxopropanoate  (CCO-CYTOSOL)
   Genes: bacB [BSU37730]

3. RXN-16299, EC 1.14.13.-
   3-[(1E,4R)-4-hydroxycyclohex-2-en-1-ylidene]-2-oxopropanoate + oxygen + an reduced unknown electron acceptor → 3-[(2E,5R)-5-hydroxy-7-oxabicyclo[4.1.0]heptan-2-ylidene]-2-oxopropanoate + H2O + an oxidized unknown electron acceptor  (CCO-CYTOSOL)

4. RXN-16300, EC 5.3.3.-
   3-[(2E,5R)-5-hydroxy-7-oxabicyclo[4.1.0]heptan-2-ylidene]-2-oxopropanoate → 3-[(2Z,5R)-5-hydroxy-7-oxabicyclo[4.1.0]heptan-2-ylidene]-2-oxopropanoate  (CCO-CYTOSOL)
   Genes: bacB [BSU37730]

5. RXN-16265-CPD-17536/NAD//CPD-17552/NADH/PROTON.37., EC 1.3.1.-
   3-[(2Z,5R)-5-hydroxy-7-oxabicyclo[4.1.0]heptan-2-ylidene]-2-oxopropanoate + NADH + H+ → 3-[(2S,5R)-5-hydroxy-7-oxabicyclo[4.1.0]heptan-2-yl]-2-oxopropanoate + NAD+  (CCO-CYTOSOL)
   Genes: bacG [BSU37680]

6. RXN-16297, EC 2.6.1.-
   3-[(2S,5R)-5-hydroxy-7-oxabicyclo[4.1.0]heptan-2-yl]-2-oxopropanoate + L-phenylalanine ⇌ L-dihydroanticapsin + 2-oxo-3-phenylpropanoate  (CCO-CYTOSOL)
   Genes: bacF [BSU37690]

7. RXN-16285, EC 1.1.1.385
   L-dihydroanticapsin + NAD+ → L-anticapsin + NADH + H+  (CCO-CYTOSOL)
   Genes: bacC [BSU37720]

8. RXN-16296, EC 6.3.2.28
   ATP + L-alanine + L-anticapsin → ADP + phosphate + bacilysin + H+  (CCO-CYTOSOL)
   Genes: bacD [BSU37710]

9. RXN-16265-CPD-17536/NADP//CPD-17552/NADPH/PROTON.39., EC 1.3.1.-
   3-[(2Z,5R)-5-hydroxy-7-oxabicyclo[4.1.0]heptan-2-ylidene]-2-oxopropanoate + NADPH + H+ → 3-[(2S,5R)-5-hydroxy-7-oxabicyclo[4.1.0]heptan-2-yl]-2-oxopropanoate + NADP+  (CCO-CYTOSOL)
   Genes: bacG [BSU37680]

10. RXN-16298-CPD-17536/NAD//CPD-17551/NADH/PROTON.37., EC 1.3.1.-
   3-[(2E,5R)-5-hydroxy-7-oxabicyclo[4.1.0]heptan-2-ylidene]-2-oxopropanoate + NADH + H+ → 3-[(2S,5R)-5-hydroxy-7-oxabicyclo[4.1.0]heptan-2-yl]-2-oxopropanoate + NAD+  (CCO-CYTOSOL)
   Genes: bacG [BSU37680]

11. RXN-16298-CPD-17536/NADP//CPD-17551/NADPH/PROTON.39., EC 1.3.1.-
   3-[(2E,5R)-5-hydroxy-7-oxabicyclo[4.1.0]heptan-2-ylidene]-2-oxopropanoate + NADPH + H+ → 3-[(2S,5R)-5-hydroxy-7-oxabicyclo[4.1.0]heptan-2-yl]-2-oxopropanoate + NADP+  (CCO-CYTOSOL)
   Genes: bacG [BSU37680]